Cell Envelope Biosynthesis in an organism or community that the file does not name
Subsystem of iEcolC_1368 (pascalaldo/bigg_models_data), a genome-scale metabolic model of an organism or community that the file does not name. It holds 133 reactions and 52 genes.

- H+ + NADPH + Acetoacetyl-ACP ⇌ NADP+ + (3R)-3-Hydroxyacyl-[acyl-carrier protein] in the cytosol. 3-oxoacyl-[acyl-carrier-protein] reductase (n-C4:0) (EC 1.1.1.100), encoded by EcolC_2508.
- (3R)-3-Hydroxyacyl-[acyl-carrier protein] → H2O + But-2-enoyl-[acyl-carrier protein] in the cytosol. 3-hydroxyacyl-[acyl-carrier-protein] dehydratase (n-C4:0) (EC 4.2.1.58), encoded by EcolC_2642 or EcolC_3480.
- But-2-enoyl-[acyl-carrier protein] + NADH + H+ → Butyryl-ACP (n-C4:0ACP) + NAD+ in the cytosol. enoyl-[acyl-carrier-protein] reductase (NADH) (n-C4:0) (EC 2.3.1.-), encoded by EcolC_2337.
- H+ + Malonyl-[acyl-carrier protein] + Butyryl-ACP (n-C4:0ACP) → acyl carrier protein + 3-Oxohexanoyl-[acyl-carrier protein] + CO2 in the cytosol. 3-oxoacyl-[acyl-carrier-protein] synthase (n-C6:0) (EC 2.3.1.86), encoded by EcolC_2506 or EcolC_1329.
- NADPH + H+ + 3-Oxohexanoyl-[acyl-carrier protein] ⇌ (R)-3-Hydroxyhexanoyl-[acyl-carrier protein] + NADP+ in the cytosol. 3-oxoacyl-[acyl-carrier-protein] reductase (n-C6:0) (EC 1.1.1.100, 2.3.1.-, 2.3.1.85), encoded by EcolC_2508.
- (R)-3-Hydroxyhexanoyl-[acyl-carrier protein] → trans-Hex-2-enoyl-[acyl-carrier protein] + H2O in the cytosol. 3-hydroxyacyl-[acyl-carrier-protein] dehydratase (n-C6:0) (EC 2.3.1.-, 2.3.1.85, 2.3.1.86), encoded by EcolC_2642 or EcolC_3480.
- NADH + H+ + trans-Hex-2-enoyl-[acyl-carrier protein] → NAD+ + Hexanoyl-ACP (n-C6:0ACP) in the cytosol. enoyl-[acyl-carrier-protein] reductase (NADH) (n-C6:0) (EC 2.3.1.-), encoded by EcolC_2337.
- H+ + Malonyl-[acyl-carrier protein] + Hexanoyl-ACP (n-C6:0ACP) → CO2 + 3-Oxooctanoyl-[acyl-carrier protein] + acyl carrier protein in the cytosol. 3-oxoacyl-[acyl-carrier-protein] synthase (n-C8:0) (EC 2.3.1.86), encoded by EcolC_1329 or EcolC_2506.
- 3-Oxooctanoyl-[acyl-carrier protein] + H+ + NADPH ⇌ NADP+ + (R)-3-Hydroxyoctanoyl-[acyl-carrier protein] in the cytosol. 3-oxoacyl-[acyl-carrier-protein] reductase (n-C8:0) (EC 1.1.1.100, 2.3.1.-, 2.3.1.85), encoded by EcolC_2508.
- (R)-3-Hydroxyoctanoyl-[acyl-carrier protein] → trans-Oct-2-enoyl-[acyl-carrier protein] + H2O in the cytosol. 3-hydroxyacyl-[acyl-carrier-protein] dehydratase (n-C8:0) (EC 2.3.1.-, 2.3.1.85, 2.3.1.86), encoded by EcolC_2642 or EcolC_3480.
- trans-Oct-2-enoyl-[acyl-carrier protein] + NADH + H+ → NAD+ + Octanoyl-ACP (n-C8:0ACP) in the cytosol. enoyl-[acyl-carrier-protein] reductase (NADH) (n-C8:0) (EC 2.3.1.-), encoded by EcolC_2337.
- H+ + Malonyl-[acyl-carrier protein] + Octanoyl-ACP (n-C8:0ACP) → acyl carrier protein + CO2 + 3-Oxodecanoyl-[acyl-carrier protein] in the cytosol. 3-oxoacyl-[acyl-carrier-protein] synthase (n-C10:0) (EC 2.3.1.86), encoded by EcolC_1329 or EcolC_2506.
- H+ + NADPH + 3-Oxodecanoyl-[acyl-carrier protein] ⇌ NADP+ + (R)-3-Hydroxydecanoyl-[acyl-carrier protein] in the cytosol. 3-oxoacyl-[acyl-carrier-protein] reductase (n-C10:0) (EC 1.1.1.100, 2.3.1.-, 2.3.1.85), encoded by EcolC_2508.
- (R)-3-Hydroxydecanoyl-[acyl-carrier protein] → H2O + trans-Dec-2-enoyl-[acyl-carrier protein] in the cytosol. 3-hydroxyacyl-[acyl-carrier-protein] dehydratase (n-C10:0) (EC 2.3.1.-, 2.3.1.85, 2.3.1.86), encoded by EcolC_2642 or EcolC_3480.
- NADH + H+ + trans-Dec-2-enoyl-[acyl-carrier protein] → Decanoyl-ACP (n-C10:0ACP) + NAD+ in the cytosol. enoyl-[acyl-carrier-protein] reductase (NADH) (n-C10:0) (EC 2.3.1.-), encoded by EcolC_2337.
- H+ + Malonyl-[acyl-carrier protein] + Decanoyl-ACP (n-C10:0ACP) → CO2 + acyl carrier protein + 3-Oxododecanoyl-[acyl-carrier protein] in the cytosol. 3-oxoacyl-[acyl-carrier-protein] synthase (n-C12:0) (EC 2.3.1.86), encoded by EcolC_2506 or EcolC_1329.
- 3-Oxododecanoyl-[acyl-carrier protein] + H+ + NADPH ⇌ NADP+ + (R)-3-Hydroxydodecanoyl-[acyl-carrier protein] in the cytosol. 3-oxoacyl-[acyl-carrier-protein] reductase (n-C12:0) (EC 1.1.1.100, 2.3.1.-, 2.3.1.85), encoded by EcolC_2508.
- (R)-3-Hydroxydodecanoyl-[acyl-carrier protein] → H2O + trans-Dodec-2-enoyl-[acyl-carrier protein] in the cytosol. 3-hydroxyacyl-[acyl-carrier-protein] dehydratase (n-C12:0) (EC 2.3.1.-, 2.3.1.85, 2.3.1.86), encoded by EcolC_3480 or EcolC_2642.
- trans-Dodec-2-enoyl-[acyl-carrier protein] + NADH + H+ → Dodecanoyl-ACP (n-C12:0ACP) + NAD+ in the cytosol. enoyl-[acyl-carrier-protein] reductase (NADH) (n-C12:0) (EC 2.3.1.-), encoded by EcolC_2337.
- H+ + Dodecanoyl-ACP (n-C12:0ACP) + Malonyl-[acyl-carrier protein] → acyl carrier protein + CO2 + 3-Oxotetradecanoyl-[acyl-carrier protein] in the cytosol. 3-oxoacyl-[acyl-carrier-protein] synthase (n-C14:0) (EC 2.3.1.86), encoded by EcolC_1329 or EcolC_2506.
- H+ + NADPH + 3-Oxotetradecanoyl-[acyl-carrier protein] ⇌ (R)-3-Hydroxytetradecanoyl-[acyl-carrier protein] + NADP+ in the cytosol. 3-oxoacyl-[acyl-carrier-protein] reductase (n-C14:0) (EC 1.1.1.100, 2.3.1.-, 2.3.1.85), encoded by EcolC_2508.
- (R)-3-Hydroxytetradecanoyl-[acyl-carrier protein] → trans-Tetradec-2-enoyl-[acyl-carrier protein] + H2O in the cytosol. 3-hydroxyacyl-[acyl-carrier-protein] dehydratase (n-C14:0) (EC 2.3.1.-, 2.3.1.85, 2.3.1.86), encoded by EcolC_2642 or EcolC_3480.
- trans-Tetradec-2-enoyl-[acyl-carrier protein] + NADH + H+ → Myristoyl-ACP (n-C14:0ACP) + NAD+ in the cytosol. enoyl-[acyl-carrier-protein] reductase (NADH) (n-C14:0) (EC 2.3.1.-), encoded by EcolC_2337.
- Myristoyl-ACP (n-C14:0ACP) + H+ + Malonyl-[acyl-carrier protein] → 3-Oxohexadecanoyl-[acyl-carrier protein] + acyl carrier protein + CO2 in the cytosol. 3-oxoacyl-[acyl-carrier-protein] synthase (n-C16:0) (EC 2.3.1.86), encoded by EcolC_1329 or EcolC_2506.
- 3-Oxohexadecanoyl-[acyl-carrier protein] + H+ + NADPH ⇌ R-3-hydroxypalmitoyl-[acyl-carrier protein] + NADP+ in the cytosol. 3-oxoacyl-[acyl-carrier-protein] reductase (n-C16:0) (EC 1.1.1.100, 2.3.1.-, 2.3.1.85), encoded by EcolC_2508.
- R-3-hydroxypalmitoyl-[acyl-carrier protein] → trans-Hexadec-2-enoyl-[acyl-carrier protein] + H2O in the cytosol. 3-hydroxyacyl-[acyl-carrier-protein] dehydratase (n-C16:0) (EC 2.3.1.-, 2.3.1.85, 2.3.1.86), encoded by EcolC_2642 or EcolC_3480.
- NADH + H+ + trans-Hexadec-2-enoyl-[acyl-carrier protein] → Palmitoyl-ACP (n-C16:0ACP) + NAD+ in the cytosol. enoyl-[acyl-carrier-protein] reductase (NADH) (n-C16:0) (EC 1.3.1.9), encoded by EcolC_2337.
- Palmitoyl-ACP (n-C16:0ACP) + H+ + Malonyl-[acyl-carrier protein] → CO2 + acyl carrier protein + 3-Oxooctadecanoyl-[acyl-carrier protein] in the cytosol. 3-oxoacyl-[acyl-carrier-protein] synthase (n-C18:0) (EC 2.3.1.41), encoded by EcolC_2506 or EcolC_1329.
- H+ + NADPH + 3-Oxooctadecanoyl-[acyl-carrier protein] ⇌ NADP+ + (R)-3-Hydroxyoctadecanoyl-[acyl-carrier protein] in the cytosol. 3-oxoacyl-[acyl-carrier-protein] reductase (n-C18:0) (EC 1.1.1.100), encoded by EcolC_2508.
- (R)-3-Hydroxyoctadecanoyl-[acyl-carrier protein] → H2O + trans-octadec-2-enoyl-[acyl-carrier protein] in the cytosol. 3-hydroxyacyl-[acyl-carrier-protein] dehydratase (n-C18:0) (EC 2.3.1.-, 4.2.1.-, 4.2.1.61), encoded by EcolC_2642 or EcolC_3480.
- trans-octadec-2-enoyl-[acyl-carrier protein] + NADH + H+ → Octadecanoyl-ACP (n-C18:0ACP) + NAD+ in the cytosol. enoyl-[acyl-carrier-protein] reductase (NADH) (n-C18:0) (EC 1.3.1.9), encoded by EcolC_2337.
- trans-octadec-2-enoyl-[acyl-carrier protein] + H+ + NADPH → Octadecanoyl-ACP (n-C18:0ACP) + NADP+ in the cytosol. enoyl-[acyl-carrier-protein] reductase (NADPH) (n-C18:0) (EC 1.3.1.10), encoded by EcolC_2337.
- ATP + acyl carrier protein + tetradecanoate (n-C14:0) → Diphosphate + Myristoyl-ACP (n-C14:0ACP) + AMP in the cytosol. acyl-[acyl-carrier-protein] synthetase (n-C14:0) (EC 6.2.1.20), encoded by EcolC_0879 and EcolC_2507.
- Myristoyl-ACP (n-C14:0ACP) + H2O → tetradecanoate (n-C14:0) + H+ + acyl carrier protein in the cytosol. fatty-acyl-ACP hydrolase (EC 3.1.2.14), encoded by EcolC_3229.
- ATP + acyl carrier protein + tetradecenoate (n-C14:1) → cis-tetradec-7-enoyl-[acyl-carrier protein] (n-C14:1) + Diphosphate + AMP in the cytosol. acyl-[acyl-carrier-protein] synthetase  (n-C14:1) (EC 6.2.1.20), encoded by EcolC_0879 and EcolC_2507.
- cis-tetradec-7-enoyl-[acyl-carrier protein] (n-C14:1) + H+ + Malonyl-[acyl-carrier protein] → acyl carrier protein + 3-oxo-cis-palm-9-eoyl-[acyl-carrier protein] + CO2 in the cytosol. 3-oxoacyl-[acyl-carrier-protein] synthase (n-C16:1) (EC 2.3.1.41), encoded by EcolC_1329.
- 3-oxo-cis-palm-9-eoyl-[acyl-carrier protein] + H+ + NADPH → NADP+ + (R)-3-hydroxy-cis-palm-9-eoyl-[acyl-carrier protein] in the cytosol. 3-oxoacyl-[acyl-carrier-protein] reductase (n-C16:1) (EC 1.1.1.100), encoded by EcolC_2508.
- (R)-3-hydroxy-cis-palm-9-eoyl-[acyl-carrier protein] → H2O + trans-3-cis-9-palmitoleoyl-[acyl-carrier protein] in the cytosol. 3-hydroxyacyl-[acyl-carrier-protein] dehydratase (n-C16:1) (EC 4.2.1.61), encoded by EcolC_3480 or EcolC_2642.
- NADH + trans-3-cis-9-palmitoleoyl-[acyl-carrier protein] + H+ → cis-hexadec-9-enoyl-[acyl-carrier protein] (n-C16:1) + NAD+ in the cytosol. enoyl-[acyl-carrier-protein] reductase (NADH) (n-C16:1) (EC 1.3.1.9), encoded by EcolC_2337.
- cis-hexadec-9-enoyl-[acyl-carrier protein] (n-C16:1) + H+ + Malonyl-[acyl-carrier protein] → 3-oxo-cis-vacc-11-enoyl-[acyl-carrier protein] + acyl carrier protein + CO2 in the cytosol. 3-oxoacyl-[acyl-carrier-protein] synthase (n-C18:1) (EC 2.3.1.179), encoded by EcolC_2506.
- 3-oxo-cis-vacc-11-enoyl-[acyl-carrier protein] + H+ + NADPH → NADP+ + (R)-3-hydroxy-cis-vacc-11-enoyl-[acyl-carrier protein] in the cytosol. 3-oxoacyl-[acyl-carrier-protein] reductase (n-C18:1) (EC 1.1.1.100), encoded by EcolC_2508.
- (R)-3-hydroxy-cis-vacc-11-enoyl-[acyl-carrier protein] → H2O + trans-3-cis-11-vacceoyl-[acyl-carrier protein] in the cytosol. 3-hydroxyacyl-[acyl-carrier-protein] dehydratase (n-C18:1) (EC 4.2.1.61), encoded by EcolC_2642 or EcolC_3480.
- NADH + H+ + trans-3-cis-11-vacceoyl-[acyl-carrier protein] → cis-octadec-11-enoyl-[acyl-carrier protein] (n-C18:1) + NAD+ in the cytosol. enoyl-[acyl-carrier-protein] reductase (NADH) (n-C18:1) (EC 1.3.1.9), encoded by EcolC_2337.
- H+ + trans-3-cis-11-vacceoyl-[acyl-carrier protein] + NADPH → cis-octadec-11-enoyl-[acyl-carrier protein] (n-C18:1) + NADP+ in the cytosol. enoyl-[acyl-carrier-protein] reductase (NADPH) (n-C18:1) (EC 1.3.1.10), encoded by EcolC_2337.
- ATP + acyl carrier protein + Hexadecanoate (n-C16:0) → Palmitoyl-ACP (n-C16:0ACP) + Diphosphate + AMP in the cytosol. acyl-[acyl-carrier-protein] synthetase  (n-C16:0) (EC 6.2.1.20), encoded by EcolC_0879 and EcolC_2507.
- H2O + Palmitoyl-ACP (n-C16:0ACP) → H+ + acyl carrier protein + Hexadecanoate (n-C16:0) in the cytosol. fatty-acyl-ACP hydrolase (EC 3.1.2.14), encoded by EcolC_3229.
- ATP + acyl carrier protein + Hexadecenoate (n-C16:1) → Diphosphate + cis-hexadec-9-enoyl-[acyl-carrier protein] (n-C16:1) + AMP in the cytosol. acyl-[acyl-carrier-protein] synthetase  (n-C16:1), encoded by EcolC_0879 and EcolC_2507.
- cis-hexadec-9-enoyl-[acyl-carrier protein] (n-C16:1) + H2O → acyl carrier protein + H+ + Hexadecenoate (n-C16:1) in the cytosol. fatty-acyl-ACP hydrolase (EC 3.1.2.14), encoded by EcolC_3229.
- ATP + acyl carrier protein + octadecenoate (n-C18:1) → cis-octadec-11-enoyl-[acyl-carrier protein] (n-C18:1) + Diphosphate + AMP in the cytosol. acyl-[acyl-carrier-protein] synthetase  (n-C18:1), encoded by EcolC_0879 and EcolC_2507.
- ATP + acyl carrier protein + octadecanoate (n-C18:0) → Diphosphate + Octadecanoyl-ACP (n-C18:0ACP) + AMP in the cytosol. acyl-[acyl-carrier-protein] synthetase  (n-C18:0) (EC 6.2.1.20), encoded by EcolC_0879 and EcolC_2507.
- ATP + Dodecanoate (n-C12:0) + acyl carrier protein → Diphosphate + AMP + Dodecanoyl-ACP (n-C12:0ACP) in the cytosol. acyl-[acyl-carrier-protein] synthetase  (n-C12:0) (EC 6.2.1.), encoded by EcolC_0879 and EcolC_2507.
- H2O + Dodecanoyl-ACP (n-C12:0ACP) → Dodecanoate (n-C12:0) + acyl carrier protein + H+ in the cytosol. fatty-acyl-ACP hydrolase (EC 3.1.2.21), encoded by EcolC_3229.
- ATP + Decanoate (n-C10:0) + acyl carrier protein → Diphosphate + AMP + Decanoyl-ACP (n-C10:0ACP) in the cytosol. acyl-[acyl-carrier-protein] synthetase  (n-C10:0) (EC 6.2.1.20), encoded by EcolC_0879 and EcolC_2507.
- H2O + Decanoyl-ACP (n-C10:0ACP) → Decanoate (n-C10:0) + acyl carrier protein + H+ in the cytosol. fatty-acyl-ACP hydrolase (EC 3.1.2.21), encoded by EcolC_3229.
- ATP + acyl carrier protein + octanoate (n-C8:0) → Diphosphate + AMP + Octanoyl-ACP (n-C8:0ACP) in the cytosol. acyl-[acyl-carrier-protein] synthetase  (n-C8:0) (EC 6.2.1.), encoded by EcolC_0879 and EcolC_2507.
- H2O + Octanoyl-ACP (n-C8:0ACP) → acyl carrier protein + H+ + octanoate (n-C8:0) in the cytosol. fatty-acyl-ACP hydrolase (EC 3.1.2.21), encoded by EcolC_3229.
- trans-3-cis-9-palmitoleoyl-[acyl-carrier protein] + H+ + NADPH → cis-hexadec-9-enoyl-[acyl-carrier protein] (n-C16:1) + NADP+ in the cytosol. enoyl-[acyl-carrier-protein] reductase (NADPH) (n-C16:1) (EC 1.3.1.10), encoded by EcolC_2337.
- cis-tetradec-7-enoyl-[acyl-carrier protein] (n-C14:1) + H2O → acyl carrier protein + tetradecenoate (n-C14:1) + H+ in the cytosol. fatty-acyl-ACP hydrolase (EC 3.1.2.14), encoded by EcolC_3229.
- H+ + NADPH + trans-Hexadec-2-enoyl-[acyl-carrier protein] → NADP+ + Palmitoyl-ACP (n-C16:0ACP) in the cytosol. enoyl-[acyl-carrier-protein] reductase (NADPH) (n-C16:0) (EC 1.3.1.10), encoded by EcolC_2337.
- trans-Tetradec-2-enoyl-[acyl-carrier protein] + H+ + NADPH → NADP+ + Myristoyl-ACP (n-C14:0ACP) in the cytosol. enoyl-[acyl-carrier-protein] reductase (NADPH) (n-C14:0) (EC 2.3.1.86), encoded by EcolC_2337.
- trans-Dodec-2-enoyl-[acyl-carrier protein] + H+ + NADPH → NADP+ + Dodecanoyl-ACP (n-C12:0ACP) in the cytosol. enoyl-[acyl-carrier-protein] reductase (NADPH) (n-C12:0) (EC 2.3.1.86), encoded by EcolC_2337.
- H+ + NADPH + trans-Dec-2-enoyl-[acyl-carrier protein] → NADP+ + Decanoyl-ACP (n-C10:0ACP) in the cytosol. enoyl-[acyl-carrier-protein] reductase (NADPH) (n-C10:0) (EC 2.3.1.86), encoded by EcolC_2337.
- trans-Dec-2-enoyl-[acyl-carrier protein] ⇌ cis-dec-3-enoyl-[acyl-carrier protein] (n-C10:1) in the cytosol. trans-2-decenoyl-ACP isomerase, encoded by EcolC_2642.
- cis-dec-3-enoyl-[acyl-carrier protein] (n-C10:1) + H+ + Malonyl-[acyl-carrier protein] → acyl carrier protein + 3-oxo-cis-dodec-5-enoyl-[acyl-carrier protein] + CO2 in the cytosol. 3-oxoacyl-[acyl-carrier-protein] synthase (n-C12:1) (EC 2.3.1.41), encoded by EcolC_1329.
- 3-oxo-cis-dodec-5-enoyl-[acyl-carrier protein] + H+ + NADPH → NADP+ + (R)-3-hydroxy-cis-dodec-5-enoyl-[acyl-carrier protein] in the cytosol. 3-oxoacyl-[acyl-carrier-protein] reductase (n-C12:1) (EC 1.1.1.100), encoded by EcolC_2508.
- (R)-3-hydroxy-cis-dodec-5-enoyl-[acyl-carrier protein] → trans-3-cis-5-dodecenoyl-[acyl-carrier protein] + H2O in the cytosol. 3-hydroxyacyl-[acyl-carrier-protein] dehydratase (n-C12:1) (EC 4.2.1.61), encoded by EcolC_3480 or EcolC_2642.
- trans-3-cis-5-dodecenoyl-[acyl-carrier protein] + NADH + H+ → cis-dodec-5-enoyl-[acyl-carrier protein] (n-C12:1) + NAD+ in the cytosol. enoyl-[acyl-carrier-protein] reductase (NADH) (n-C12:1) (EC 1.3.1.9), encoded by EcolC_2337.
- cis-dodec-5-enoyl-[acyl-carrier protein] (n-C12:1) + H+ + Malonyl-[acyl-carrier protein] → 3-oxo-cis-myristol-7-eoyl-[acyl-carrier protein] + acyl carrier protein + CO2 in the cytosol. 3-oxoacyl-[acyl-carrier-protein] synthase (n-C14:1) (EC 2.3.1.41), encoded by EcolC_1329.
- 3-oxo-cis-myristol-7-eoyl-[acyl-carrier protein] + H+ + NADPH → NADP+ + (R)-3-hydroxy-cis-myristol-7-eoyl-[acyl-carrier protein] in the cytosol. 3-oxoacyl-[acyl-carrier-protein] reductase (n-C14:1) (EC 1.1.1.100), encoded by EcolC_2508.
- (R)-3-hydroxy-cis-myristol-7-eoyl-[acyl-carrier protein] → H2O + trans-3-cis-7-myristoleoyl-[acyl-carrier protein] in the cytosol. 3-hydroxyacyl-[acyl-carrier-protein] dehydratase (n-C14:1) (EC 4.2.1.61), encoded by EcolC_2642 or EcolC_3480.
- trans-3-cis-7-myristoleoyl-[acyl-carrier protein] + NADH + H+ → cis-tetradec-7-enoyl-[acyl-carrier protein] (n-C14:1) + NAD+ in the cytosol. enoyl-[acyl-carrier-protein] reductase (NADH) (n-C14:1) (EC 1.3.1.9), encoded by EcolC_2337.
- trans-3-cis-7-myristoleoyl-[acyl-carrier protein] + H+ + NADPH → NADP+ + cis-tetradec-7-enoyl-[acyl-carrier protein] (n-C14:1) in the cytosol. enoyl-[acyl-carrier-protein] reductase (NADPH) (n-C14:1) (EC 1.3.1.10), encoded by EcolC_2337.
- trans-3-cis-5-dodecenoyl-[acyl-carrier protein] + H+ + NADPH → NADP+ + cis-dodec-5-enoyl-[acyl-carrier protein] (n-C12:1) in the cytosol. enoyl-[acyl-carrier-protein] reductase (NADPH) (n-C12:1) (EC 1.3.1.10), encoded by EcolC_2337.
- trans-Oct-2-enoyl-[acyl-carrier protein] + H+ + NADPH → NADP+ + Octanoyl-ACP (n-C8:0ACP) in the cytosol. enoyl-[acyl-carrier-protein] reductase (NADPH) (n-C8:0) (EC 2.3.1.86), encoded by EcolC_2337.
- H+ + NADPH + trans-Hex-2-enoyl-[acyl-carrier protein] → NADP+ + Hexanoyl-ACP (n-C6:0ACP) in the cytosol. enoyl-[acyl-carrier-protein] reductase (NADPH) (n-C6:0) (EC 2.3.1.86), encoded by EcolC_2337.
- But-2-enoyl-[acyl-carrier protein] + H+ + NADPH → NADP+ + Butyryl-ACP (n-C4:0ACP) in the cytosol. enoyl-[acyl-carrier-protein] reductase (NADPH) (n-C4:0) (EC 2.3.1.86), encoded by EcolC_2337.
- ATP + 2 D-Alanine ⇌ D-Alanyl-D-alanine + Phosphate + ADP + H+ in the cytosol. D-alanine-D-alanine ligase (reversible) (EC 6.3.2.4), encoded by EcolC_3251 or EcolC_3565.
- D-Alanyl-D-alanine + ATP + UDP-N-acetylmuramoyl-L-alanyl-D-gamma-glutamyl-meso-2,6-diaminopimelate → UDP-N-acetylmuramoyl-L-alanyl-D-glutamyl-meso-2,6-diaminopimeloyl-D-alanyl-D-alanine + Phosphate + ADP + H+ in the cytosol. UDP-N-acetylmuramoyl-L-alanyl-D-glutamyl-meso-2,6-diaminopimeloyl-D-alanyl-D-alanine synthetase (EC 6.3.2.10), encoded by EcolC_3571.
- UDP-N-acetylmuramoyl-L-alanyl-D-glutamyl-meso-2,6-diaminopimeloyl-D-alanyl-D-alanine + Undecaprenyl phosphate → Undecaprenyl-diphospho-N-acetylmuramoyl-L-alanyl-D-glutamyl-meso-2,6-diaminopimeloyl-D-alanyl-D-alanine + UMP in the cytosol. phospho-N-acetylmuramoyl-pentapeptide-transferase (meso-2,6-diaminopimelate) (EC 2.7.8.13), encoded by EcolC_3570.
- Undecaprenyl-diphospho-N-acetylmuramoyl-L-alanyl-D-glutamyl-meso-2,6-diaminopimeloyl-D-alanyl-D-alanine + UDP-N-acetyl-D-glucosamine → Undecaprenyl-diphospho-N-acetylmuramoyl-(N-acetylglucosamine)-L-ala-D-glu-meso-2,6-diaminopimeloyl-D-ala-D-ala + H+ + UDP in the cytosol. UDP-N-acetylglucosamine-N-acetylmuramyl-(pentapeptide)pyrophosphoryl-undecaprenol N-acetylglucosamine transferase (EC 2.4.1.227), encoded by EcolC_3567.
- Ethanolamine → Acetaldehyde + Ammonium in the cytosol. Ethanolamine ammonia-lyase (EC 4.3.1.7), encoded by EcolC_1239 and EcolC_1238.
- ATP [cytosol] + CoA [cytosol] + Decanoate (n-C10:0) [periplasm] + H+ [periplasm] → Diphosphate [cytosol] + AMP [cytosol] + Decanoyl-CoA (n-C10:0CoA) [cytosol] + H+ [cytosol]. fatty-acid-CoA ligase (decanoate transport via vectoral Co-A coupling), encoded by EcolC_1828 or EcolC_1930.
- Decanoyl-CoA (n-C10:0CoA) + H2O → Decanoate (n-C10:0) + CoA + H+ in the cytosol. fatty-acid-CoA thioesterase (decanoate) (EC 3.1.2.2), encoded by EcolC_3163.
- ATP [cytosol] + CoA [cytosol] + Dodecanoate (n-C12:0) [periplasm] + H+ [periplasm] → Diphosphate [cytosol] + AMP [cytosol] + Dodecanoyl-CoA (n-C12:0CoA) [cytosol] + H+ [cytosol]. fatty-acid-CoA ligase (dodecanoate transport via vectoral Co-A coupling), encoded by EcolC_1930 or EcolC_1828.
- H2O + Dodecanoyl-CoA (n-C12:0CoA) → Dodecanoate (n-C12:0) + CoA + H+ in the cytosol. fatty-acid-CoA thioesterase (dodecanoate) (EC 3.1.2.2), encoded by EcolC_3163.
- ATP [cytosol] + CoA [cytosol] + tetradecanoate (n-C14:0) [periplasm] + H+ [periplasm] → Diphosphate [cytosol] + AMP [cytosol] + H+ [cytosol] + Tetradecanoyl-CoA (n-C14:0CoA) [cytosol]. fatty-acid-CoA ligase (tetradecanoate transport via vectoral Co-A coupling), encoded by EcolC_1930 or EcolC_1828.
- H2O + Tetradecanoyl-CoA (n-C14:0CoA) → CoA + tetradecanoate (n-C14:0) + H+ in the cytosol. fatty-acid-CoA thioesterase (tetradecanoate) (EC 3.1.2.2), encoded by EcolC_3163.
- ATP [cytosol] + tetradecenoate (n-C14:1) [periplasm] + CoA [cytosol] + H+ [periplasm] → Tetradecenoyl-CoA (n-C14:1CoA) [cytosol] + Diphosphate [cytosol] + H+ [cytosol] + AMP [cytosol]. fatty-acid-CoA ligase (tetradecenoate transport via vectoral Co-A coupling), encoded by EcolC_1930 or EcolC_1828.
- H2O + Tetradecenoyl-CoA (n-C14:1CoA) → H+ + CoA + tetradecenoate (n-C14:1) in the cytosol. fatty-acid-CoA thioesterase (tetradecenoate), encoded by EcolC_3163.
- ATP [cytosol] + CoA [cytosol] + H+ [periplasm] + Hexadecanoate (n-C16:0) [periplasm] → Diphosphate [cytosol] + AMP [cytosol] + H+ [cytosol] + Palmitoyl-CoA (n-C16:0CoA) [cytosol]. fatty-acid-CoA ligase (hexadecanoate transport via vectoral Co-A coupling), encoded by EcolC_1930 or EcolC_1828.
- H2O + Palmitoyl-CoA (n-C16:0CoA) → CoA + H+ + Hexadecanoate (n-C16:0) in the cytosol. fatty-acid-CoA thioesterase (hexadecanoate) (EC 3.1.2.2, 3.1.2.22), encoded by EcolC_3163.
- ATP [cytosol] + CoA [cytosol] + Hexadecenoate (n-C16:1) [periplasm] + H+ [periplasm] → Diphosphate [cytosol] + Hexadecenoyl-CoA (n-C16:1CoA) [cytosol] + H+ [cytosol] + AMP [cytosol]. fatty-acid-CoA ligase (hexadecenoate transport via vectoral Co-A coupling), encoded by EcolC_1828 or EcolC_1930.
- Hexadecenoyl-CoA (n-C16:1CoA) + H2O → CoA + H+ + Hexadecenoate (n-C16:1) in the cytosol. fatty-acid-CoA thioesterase (hexadecenoate), encoded by EcolC_3163.
- ATP [cytosol] + CoA [cytosol] + octadecanoate (n-C18:0) [periplasm] + H+ [periplasm] → Diphosphate [cytosol] + AMP [cytosol] + H+ [cytosol] + Stearoyl-CoA (n-C18:0CoA) [cytosol]. fatty-acid-CoA ligase (octadecanoate transport via vectoral Co-A coupling), encoded by EcolC_1930 or EcolC_1828.
- H2O + Stearoyl-CoA (n-C18:0CoA) → octadecanoate (n-C18:0) + CoA + H+ in the cytosol. fatty-acid-CoA thioesterase (octadecanoate) (EC 3.1.2.2), encoded by EcolC_3163.
- ATP [cytosol] + octadecenoate (n-C18:1) [periplasm] + CoA [cytosol] + H+ [periplasm] → H+ [cytosol] + Octadecenoyl-CoA (n-C18:1CoA) [cytosol] + Diphosphate [cytosol] + AMP [cytosol]. fatty-acid-CoA ligase (octadecenoate transport via vectoral Co-A coupling), encoded by EcolC_1828 or EcolC_1930.
- H2O + Octadecenoyl-CoA (n-C18:1CoA) → CoA + octadecenoate (n-C18:1) + H+ in the cytosol. fatty-acid-CoA thioesterase (octadecenoate), encoded by EcolC_3163.
- ATP [cytosol] + CoA [cytosol] + H+ [periplasm] + Hexanoate (n-C6:0) [periplasm] → Hexanoyl-CoA (n-C6:0CoA) [cytosol] + Diphosphate [cytosol] + H+ [cytosol] + AMP [cytosol]. fatty-acid-CoA ligase (hexanoate transport via vectoral Co-A coupling), encoded by EcolC_1828 or EcolC_1930.
- Hexanoyl-CoA (n-C6:0CoA) + H2O → Hexanoate (n-C6:0) + CoA + H+ in the cytosol. fatty-acid-CoA thioesterase (hexanoate), encoded by EcolC_3163.
- ATP [cytosol] + CoA [cytosol] + octanoate (n-C8:0) [periplasm] + H+ [periplasm] → Diphosphate [cytosol] + AMP [cytosol] + H+ [cytosol] + Octanoyl-CoA (n-C8:0CoA) [cytosol]. fatty-acid-CoA ligase (octanoate transport via vectoral Co-A coupling), encoded by EcolC_1828 or EcolC_1930.
- H2O + Octanoyl-CoA (n-C8:0CoA) → CoA + H+ + octanoate (n-C8:0) in the cytosol. fatty-acid-CoA thioesterase (octanoate), encoded by EcolC_3163.
- Acetyl-CoA + D-Glucosamine 1-phosphate → CoA + N-Acetyl-D-glucosamine 1-phosphate + H+ in the cytosol. glucosamine-1-phosphate N-acetyltransferase (EC 2.3.1.157, 2.3.1.4), encoded by EcolC_4264.
- N-Acetyl-D-glucosamine 1-phosphate + H+ + UTP → Diphosphate + UDP-N-acetyl-D-glucosamine in the cytosol. UDP-N-acetylglucosamine diphosphorylase (EC 2.7.7.23), encoded by EcolC_4264.
- Undecaprenyl phosphate + UDP-N-acetyl-D-glucosamine → Undecaprenyl diphospho N-acetyl-glucosamine + UMP in the cytosol. UDP-N-acetylglucosamine:undecaprenylphosphate N-acetylglucosamine -1-phosphate transferase, encoded by EcolC_4219.
- Undecaprenyl diphospho N-acetyl-glucosamine + UDP-N-acetyl-D-mannosaminouronate → H+ + Undecaprenyl-diphospho-N-acetylglucosamine-N-acetylmannosaminuronate + UDP in the cytosol. UDP-N-acetyl-D-mannosaminuronic acid transferase (EC 2.4.1.180), encoded by EcolC_4208.
- dTDP-4-acetamido-4,6-dideoxy-D-galactose + Undecaprenyl-diphospho-N-acetylglucosamine-N-acetylmannosaminuronate → dTDP + H+ + Undecaprenyl-diphospho N-acetylglucosamine-N-acetylmannosaminuronate-N-acetamido-4,6-dideoxy-D-galactose in the cytosol. dTDP-N-4-acetamido-4,6-dideoxy-D-galactose transferase (EC 2.4.1.325), encoded by EcolC_4210.
- UDP-N-acetyl-D-glucosamine ⇌ UDP-N-acetyl-D-mannosamine in the cytosol. UDP-N-acetylglucosamine 2-epimerase (EC 5.1.3.14), encoded by EcolC_4217.
- H2O + 2 NAD+ + UDP-N-acetyl-D-mannosamine → UDP-N-acetyl-D-mannosaminouronate + 3 H+ + 2 NADH in the cytosol. UDP-N-acetyl-D-mannosamine oxidoreductase (EC 1.1.1.336), encoded by EcolC_4216.
- Phosphoenolpyruvate + UDP-N-acetyl-D-glucosamine → Phosphate + UDP-N-acetyl-3-O-(1-carboxyvinyl)-D-glucosamine in the cytosol. UDP-N-acetylglucosamine 1-carboxyvinyltransferase (EC 2.5.1.7), encoded by EcolC_0511.
- H+ + NADPH + UDP-N-acetyl-3-O-(1-carboxyvinyl)-D-glucosamine → UDP-N-acetylmuramate + NADP+ in the cytosol. UDP-N-acetylenolpyruvoylglucosamine reductase (EC 1.3.1.98), encoded by EcolC_4048.
- ATP + L-Alanine + UDP-N-acetylmuramate → ADP + UDP-N-acetylmuramoyl-L-alanine + H+ + Phosphate in the cytosol. UDP-N-acetylmuramoyl-L-alanine synthetase (EC 6.3.2.8), encoded by EcolC_3566.
- ATP + UDP-N-acetylmuramoyl-L-alanine + D-Glutamate → ADP + H+ + UDP-N-acetylmuramoyl-L-alanyl-D-glutamate + Phosphate in the cytosol. UDP-N-acetylmuramoyl-L-alanyl-D-glutamate synthetase (EC 6.3.2.9), encoded by EcolC_3569.
- ATP + UDP-N-acetylmuramoyl-L-alanyl-D-glutamate + meso-2,6-Diaminoheptanedioate → Phosphate + ADP + H+ + UDP-N-acetylmuramoyl-L-alanyl-D-gamma-glutamyl-meso-2,6-diaminopimelate in the cytosol. UDP-N-acetylmuramoyl-L-alanyl-D-glutamyl-meso-2,6-diaminopimelate synthetase (EC 6.3.2.13), encoded by EcolC_3572.
- H+ + D-Glucose 1-phosphate + dTTP → Diphosphate + dTDPglucose in the cytosol. glucose-1-phosphate thymidylyltransferase (EC 2.7.7.24), encoded by EcolC_1603 or EcolC_4214.
- dTDPglucose → dTDP-4-dehydro-6-deoxy-D-glucose + H2O in the cytosol. dTDPglucose 4,6-dehydratase (EC 4.2.1.46), encoded by EcolC_4215 or EcolC_1601.
- dTDP-4-dehydro-6-deoxy-D-glucose + L-Glutamate → 2-Oxoglutarate + dTDP-4-amino-4,6-dideoxy-D-galactose in the cytosol. dTDP-4-amino-4,6-dideoxy-D-glucose transaminase (EC 2.6.1.59), encoded by EcolC_4212.
- Acetyl-CoA + dTDP-4-amino-4,6-dideoxy-D-galactose → dTDP-4-acetamido-4,6-dideoxy-D-galactose + CoA + H+ in the cytosol. dTDP-4-amino-4,6-dideoxy-D-glucose acetyltransferase (EC 2.3.1.210), encoded by EcolC_4213.
- UTP + H+ + D-Glucose 1-phosphate → Diphosphate + UDPglucose in the cytosol. UTP-glucose-1-phosphate uridylyltransferase (irreversible) (EC 2.7.7.64, 2.7.7.9), encoded by EcolC_2391.
- H2O + 2 NAD+ + UDPglucose → UDP-D-glucuronate + 2 NADH + 3 H+ in the cytosol. UDPglucose 6-dehydrogenase (EC 1.1.1.22), encoded by EcolC_1614.
- D-Fructose 6-phosphate + L-Glutamine → D-Glucosamine 6-phosphate + L-Glutamate in the cytosol. glutamine-fructose-6-phosphate transaminase (EC 2.6.1.16), encoded by EcolC_4265.
- D-Glucosamine 1-phosphate ⇌ D-Glucosamine 6-phosphate in the cytosol. phosphoglucosamine mutase (EC 5.4.2.10), encoded by EcolC_0524.
- D-Glutamate ⇌ L-Glutamate in the cytosol. glutamate racemase (EC 5.1.1.3), encoded by EcolC_4049.
- 1D-myo-Inositol 1-phosphate + H2O → Phosphate + myo-Inositol in the cytosol. myo-inositol 1-phosphatase (EC 3.1.3.25), encoded by EcolC_1144.
- H+ + dTDP-4-dehydro-6-deoxy-L-mannose + NADPH → NADP+ + dTDP-L-rhamnose in the cytosol. dTDP-4-dehydrorhamnose reductase (EC 1.1.1.133), encoded by EcolC_1602.
- Undecaprenyl diphosphate + H2O → Phosphate + H+ + Undecaprenyl phosphate in the cytosol. undecaprenyl-diphosphatase, encoded by EcolC_2801 or EcolC_2348 or EcolC_0642.
- Undecaprenyl phosphate + uridine 5''-diphospho-{beta}-4-deoxy-4-amino-L-arabinose → undecaprenyl phosphate-4-amino-4-deoxy-L-arabinose + UDP in the cytosol. Undecaprenyl phosphate 4-amino-4-deoxy L-arabinose synthase, encoded by EcolC_1395.
- Undecaprenyl diphosphate + H2O → Phosphate + Undecaprenyl phosphate + H+ in the periplasm. undecaprenyl-diphosphatase (periplasm), encoded by EcolC_2348 or EcolC_0642 or EcolC_2801.
- GDP-4-dehydro-6-deoxy-D-mannose → GDP-4-oxo-L-fucose in the cytosol. GDP-4-dehydro-6-deoxy-D-mannose epimerase (EC 5), encoded by EcolC_1589.
- H+ + NADPH + GDP-4-oxo-L-fucose → NADP+ + GDP-L-fucose in the cytosol. GDP-4-oxo-L-fucose reductase (EC 1.1.1.271), encoded by EcolC_1589.
- H2O + GDP-D-mannose → GDP + H+ + D-Mannose in the cytosol. GDP-mannose mannosyl hydrolase, encoded by EcolC_1590.
- H2O + GDP-D-mannose → GMP + D-Mannose 1-phosphate + 2 H+ in the cytosol. GDP-mannose phyrophosphatase (EC 3.6.1.-, 3.6.1.21), encoded by EcolC_1210.
- D-Mannose 1-phosphate + GDP + H+ → Phosphate + GDP-D-mannose in the cytosol. mannose-1-phosphate guanylyltransferase (GDP) (EC 2.7.7.22), encoded by EcolC_1592.
- GDP-D-mannose → H2O + GDP-4-dehydro-6-deoxy-D-mannose in the cytosol. GDP-D-mannose dehydratase (EC 4.2.1.47), encoded by EcolC_1588.

Genes: EcolC_2642, EcolC_3480, EcolC_2508, EcolC_1329, EcolC_2506, EcolC_0879, EcolC_2507, EcolC_4210, EcolC_4219, EcolC_4208, EcolC_3251, EcolC_3565, EcolC_2337, EcolC_1239, EcolC_1238, EcolC_3229, EcolC_3163, EcolC_1828, EcolC_1930, EcolC_4264, EcolC_1603, EcolC_4214, EcolC_2391, EcolC_1589, EcolC_1590, EcolC_1210, EcolC_4265, EcolC_4049, EcolC_1588, EcolC_1592, EcolC_1144, EcolC_3570, EcolC_0524, EcolC_4213, EcolC_4212, EcolC_1602, EcolC_4215, EcolC_1601, EcolC_3572, EcolC_4216, EcolC_4217, EcolC_0511, EcolC_3567, EcolC_3569, EcolC_3566, EcolC_4048, EcolC_2801, EcolC_2348, EcolC_0642, EcolC_1614, EcolC_3571, EcolC_1395